Lipopolysaccharide biosynthesis in Acinetobacter baumannii WC 692
Subsystem of AGORA2 Acinetobacter baumannii WC 692, a genome-scale metabolic model of Acinetobacter baumannii WC 692, version 2.01. It holds 30 reactions and 11 genes.

- D-Arabinose 5-phosphate + H2O + Phosphoenolpyruvate <-> 3-Deoxy-D-manno-octulosonate 8-phosphate + phosphate in the cytosol. 3-deoxy-D-manno-octulosonic-acid 8-phosphate synthease, reversible (EC 2.5.1.55), encoded by ACINWC692_RS16965.
- H2O + 3-Deoxy-D-manno-octulosonate 8-phosphate -> 3-Deoxy-D-manno-2-octulosonate + phosphate in the cytosol. 3-deoxy-manno-octulosonate-8-phosphatase (EC 3.1.3.45), encoded by ACINWC692_RS09020.
- CTP + 3-Deoxy-D-manno-2-octulosonate -> CMP-3-deoxy-D-manno-octulosonate + Diphosphate in the cytosol. 3-deoxy-manno-octulosonate cytidylyltransferase (EC 2.7.7.38), encoded by ACINWC692_RS21410.
- CMP-3-deoxy-D-manno-octulosonate + KDO-lipid IV(A) <-> CMP + H+ + KDO(2)-lipid IV(A) in the cytosol. 3-deoxy-D-manno-octulosonic acid transferase (EC 2.4.99.13), no gene assigned.
- Dodecanoyl-ACP (n-C12:0ACP) + KDO(2)-lipid IV(A) -> acyl carrier protein + KDO(2)-lipid IV(A) with laurate in the cytosol. Endotoxin Synthesis (lauroyl transferase) (EC 2.3.1.-), encoded by ACINWC692_RS09100 or ACINWC692_RS07300 or ACINWC692_RS14785.
- KDO(2)-lipid IV(A) with laurate + Myristoyl-ACP (n-C14:0ACP) -> acyl carrier protein + KDO(2)-lipid (A) in the cytosol. Endotoxin Synthesis (myristoyl transferase) (EC 2.3.1.-), no gene assigned.
- ADP-L-glycero-D-manno-heptose + KDO(2)-lipid (A) -> ADP + H+ + heptosyl-kdo2-lipidA in the cytosol. heptosyltransferase I (LPS core synthesis) (EC 2.4.1.-), no gene assigned.
- ADP-L-glycero-D-manno-heptose + heptosyl-kdo2-lipidA -> ADP + H+ + heptosyl-heptosyl-kdo2-lipidA in the cytosol. heptosyltransferase II (LPS core synthesis) (EC 2.4.1.-), no gene assigned.
- ATP + heptosyl-heptosyl-kdo2-lipidA -> ADP + H+ + phospho-heptosyl-heptosyl-kdo2-lipidA in the cytosol. LPS heptose kinase I (LPS core synthesis) (EC 2.7.1.166), no gene assigned.
- ADP-L-glycero-D-manno-heptose + phospho-heptosyl-heptosyl-kdo2-lipidA -> ADP + H+ + heptosyl-phospho-heptosyl-heptosyl-kdo2-lipidA in the cytosol. heptosyltransferase III (LPS core synthesis) (EC 2.4.1.-), no gene assigned.
- ATP + heptosyl-phospho-heptosyl-heptosyl-kdo2-lipidA -> ADP + H+ + phospho-heptosyl-phospho-heptosyl-heptosyl-kdo2-lipidA in the cytosol. LPS heptose kinase II (LPS core synthesis) (EC 2.7.1.167), no gene assigned.
- CMP-3-deoxy-D-manno-octulosonate + phospho-heptosyl-phospho-heptosyl-heptosyl-kdo2-lipidA -> CMP + H+ + kdo-phospho-heptosyl-phospho-heptosyl-heptosyl-kdo2-lipidA in the cytosol. 3-deoxy-D-manno-octulosonic acid transferase III (LPS core biosynthesis) (EC 2.4.99.12), no gene assigned.
- dTDP-L-rhamnose + kdo-phospho-heptosyl-phospho-heptosyl-heptosyl-kdo2-lipidA -> dTDP + H+ + inner core oligosaccharide lipid A (E coli) in the cytosol. rhamnosyltransferase I (LPS core biosynthesis) (EC 2.4.1.-), no gene assigned.
- inner core oligosaccharide lipid A (E coli) + UDPglucose -> glucosyl-inner core oligosaccharide lipid A + H+ + UDP in the cytosol. glucosyltransferase I (LPS core synthesis) (EC 2.4.1.-), no gene assigned.
- glucosyl-inner core oligosaccharide lipid A + UDPglucose -> galactosyl-glucosyl-inner core oligosaccharide lipid A + H+ + UDP in the cytosol. galactosyltransferase I (LPS core synthesis) (EC 2.4.1.-), no gene assigned.
- galactosyl-glucosyl-inner core oligosaccharide lipid A + UDPglucose -> glucosyl-galactosyl-glucosyl-inner core oligosaccharide lipid A + H+ + UDP in the cytosol. glucosyltransferase II (LPS core synthesis) (EC 2.4.1.-), no gene assigned.
- glucosyl-galactosyl-glucosyl-inner core oligosaccharide lipid A + UDPglucose -> glucosyl-glucosyl-galactosyl-glucosyl-inner core oligosaccharide lipid A + H+ + UDP in the cytosol. glucosyltransferase III (LPS core synthesis) (EC 2.4.1.-), no gene assigned.
- ADP-L-glycero-D-manno-heptose + glucosyl-glucosyl-galactosyl-glucosyl-inner core oligosaccharide lipid A -> ADP + core oligosaccharide lipid A + H+ in the cytosol. heptosyltransferase IV (LPS core synthesis) (EC 2.4.1.56), no gene assigned.
- CMP-3-deoxy-D-manno-octulosonate + 2,3,23-Tetrakis(beta-hydroxymyristoyl)-D-glucosaminyl-1,6-beta-D-glucosamine 1,4-bisphosphate -> CMP + H+ + KDO-lipid IV(A) in the cytosol. 3-deoxy-D-manno-octulosonic acid transferase (EC 2.4.99.12), no gene assigned.
- Sedoheptulose 7-phosphate <-> D-Glycero-D-manno-heptose 7-phosphate in the cytosol. sedoheptulose 7-phosphate isomerase (reversible) (EC 5.3.1.-), no gene assigned.
- ATP + D-Glycero-D-manno-heptose 7-phosphate -> ADP + D-Glycero-D-manno-heptose 1,7-bisphosphate + H+ in the cytosol. D-glycero-D-manno-heptose 7-phosphate kinase (EC 2.7.1.167, 2.7.7.70), no gene assigned.
- D-Glycero-D-manno-heptose 1,7-bisphosphate + H2O -> D-Glycero-D-manno-heptose 1-phosphate + phosphate in the cytosol. D-glycero-D-manno-heptose 1,7-bisphosphate phosphatase (EC 3.1.3.82, 3.1.3.83), no gene assigned.
- ATP + D-Glycero-D-manno-heptose 1-phosphate + H+ -> ADP-D-glycero-D-manno-heptose + Diphosphate in the cytosol. D-glycero-D-manno-hepose 1-phosphate adenyltransferase (EC 2.7.1.167, 2.7.7.70), no gene assigned.
- ADP-D-glycero-D-manno-heptose -> ADP-L-glycero-D-manno-heptose in the cytosol. ADP-D-glycero-D-manno-heptose epimerase (EC 5.1.3.20), no gene assigned.
- dTDP-4-dehydro-6-deoxy-L-mannose(2-) + H+ + NADPH <-> dTDP-L-rhamnose + NADP+ in the cytosol. dTDP-4-dehydrorhamnose reductase, reversible (EC 1.1.1.133), no gene assigned.
- H2O + UDP-3-O-(3-hydroxytetradecanoyl)-N-acetylglucosamine -> Acetate + UDP-3-O-(3-hydroxytetradecanoyl)-D-glucosamine in the cytosol. UDP-3-O-acetylglucosamine deacetylase (EC 3.5.1.108), encoded by ACINWC692_RS05855.
- (R)-3-Hydroxytetradecanoyl-[acyl-carrier protein] + UDP-3-O-(3-hydroxytetradecanoyl)-D-glucosamine -> acyl carrier protein + H+ + UDP-2,3-bis(3-hydroxytetradecanoyl)glucosamine in the cytosol. UDP-3-O-(3-hydroxymyristoyl)glucosamine acyltransferase (EC 2.3.1.191), encoded by ACINWC692_RS16590.
- 2,3-Bis(3-hydroxytetradecanoyl)-beta-D-glucosaminyl 1-phosphate + UDP-2,3-bis(3-hydroxytetradecanoyl)glucosamine -> H+ + Lipid A Disaccharide + UDP in the cytosol. Lipid A disaccaride synthase (EC 2.4.1.182), encoded by ACINWC692_RS20970.
- ATP + Lipid A Disaccharide -> ADP + H+ + 2,3,23-Tetrakis(beta-hydroxymyristoyl)-D-glucosaminyl-1,6-beta-D-glucosamine 1,4-bisphosphate in the cytosol. Tetraacyldisaccharide 4kinase (EC 2.7.1.130), encoded by ACINWC692_RS21415.
- H2O + UDP-2,3-bis(3-hydroxytetradecanoyl)glucosamine -> 2 H+ + 2,3-Bis(3-hydroxytetradecanoyl)-beta-D-glucosaminyl 1-phosphate + UMP in the cytosol. UDP-sugar hydrolase (EC 3.6.1.45), encoded by ACINWC692_RS12410.

Genes: ACINWC692_RS09100, ACINWC692_RS07300, ACINWC692_RS14785, ACINWC692_RS21410, ACINWC692_RS09020, ACINWC692_RS16965, ACINWC692_RS20970, ACINWC692_RS21415, ACINWC692_RS16590, ACINWC692_RS05855, ACINWC692_RS12410